One subsystem of Clostridium_paraputrificum (ChildrenGutMicrobialGEMs), a genome-scale metabolic model of Clostridium paraputrificum: 3 reactions.

reaction | equation | compartment | EC | gene rule | PMID
L-Arabitol:NADP+ 1-oxidoreductase | NADP + L-Lyxitol <-> H+ + NADPH + L-Arabinose | cytosol | 1.1.1.21 | - | -
UTP:alpha-D-glucose-1-phosphate uridylyltransferase | UTP + Glucose-1-phosphate <-> PPi + UDP-glucose | cytosol | 2.7.7.9 | - | -
UDPglucose:NAD+ oxidoreductase | H2O + 2 NAD + UDP-glucose <-> 3 H+ + 2 NADH + UDPglucuronate | cytosol | 1.1.1.22 | - | -

Subsystem: Pentose and glucuronate interconversions